Threonine and Lysine Metabolism in Pseudomonas aeruginosa PAO1
Subsystem of Metabolic_model_2008_MOPS_acetate_lb1000_GPR (medeirosfilho1/Integration-paeruginosa), a genome-scale metabolic model of Pseudomonas aeruginosa PAO1. It holds 14 reactions and 20 genes.
The model file names no subsystems; reactions are grouped by the subsystem or pathway that their identifiers have in BiGG, VMH, KEGG or MetaCyc, so a group may be only a fragment of its pathway.

reaction | equation | compartment | EC | gene rule | PMID
aspartate kinase | L-Aspartate + ATP ⇌ 4-Phospho-L-aspartate + ADP | cytosol | 2.7.2.4 | lysC | -
aspartate-semialdehyde dehydrogenase | L-Aspartate 4-semialdehyde + NADP+ + Phosphate ⇌ 4-Phospho-L-aspartate + H+ + NADPH | cytosol | 1.2.1.11 | PA3116 or asd | -
homoserine dehydrogenase (NADPH) | L-Homoserine + NADP+ ⇌ L-Aspartate 4-semialdehyde + H+ + NADPH | cytosol | 1.1.1.3 | hom | -
dihydrodipicolinate synthase | L-Aspartate 4-semialdehyde + Pyruvate → 2,3-Dihydrodipicolinate + H+ + 2 H2O | cytosol | - | PA0223 or dapA or PA1254 or PA4188 | -
dihydrodipicolinate reductase (NADPH) | 2,3-Dihydrodipicolinate + H+ + NADPH → NADP+ + 2,3,4,5-Tetrahydrodipicolinate | cytosol | 1.3.1.26 | dapB | -
tetrahydropicolinate succinylase | H2O + Succinyl-CoA + 2,3,4,5-Tetrahydrodipicolinate → CoA + N-Succinyl-2-L-amino-6-oxoheptanedioate | cytosol | 2.3.1.117 | dapD | -
succinyldiaminopimelate transaminase | 2-Oxoglutarate + N-Succinyl-LL-2,6-diaminoheptanedioate ⇌ L-Glutamate + N-Succinyl-2-L-amino-6-oxoheptanedioate | cytosol | 2.6.1.17 | PA3659 | -
homoserine kinase | ATP + L-Homoserine → ADP + H+ + O-Phospho-L-homoserine | cytosol | 2.7.1.39 | thrH or thrB | -
threonine synthase | H2O + O-Phospho-L-homoserine → Phosphate + L-Threonine | cytosol | 4.2.3.1 | thrC | -
threonine aldolase | L-Threonine ⇌ Acetaldehyde + Glycine | cytosol | 4.1.2.48, 4.1.2.5 | PA0902 or ltaA | -
succinyl-diaminopimelate desuccinylase | H2O + N-Succinyl-LL-2,6-diaminoheptanedioate → LL-2,6-Diaminoheptanedioate + Succinate | cytosol | 3.5.1.18 | dapE | -
diaminopimelate epimerase | LL-2,6-Diaminoheptanedioate ⇌ meso-2,6-Diaminoheptanedioate | cytosol | 5.1.1.7 | dapF | -
diaminopimelate decarboxylase | meso-2,6-Diaminoheptanedioate + H+ → CO2 + L-Lysine | cytosol | 4.1.1.20 | lysA | -
lysine decarboxylase | H+ + L-Lysine → 1,5-Diaminopentane + CO2 | cytosol | 4.1.1.18 | ldcA | -

Genes: PA3116, asd, lysC, lysA, dapF, dapB, PA0223, dapA, PA1254, PA4188, hom, thrH, thrB, ldcA, dapE, PA3659, dapD, PA0902, ltaA, thrC